# Cobalamin transport and metabolism - Acinetobacter sp. LUNF3
KEGG pathway acif04980
Organism: Acinetobacter sp. LUNF3 (Prokaryotes > Bacteria > other Gammaproteobacteria > Acinetobacter)
Projected from a reference pathway through KEGG orthologs, so not all of it need apply to this organism.
Only part of this genome's gene assignments is listed here.
Class: Organismal Systems > Digestive system

Genes:
  metH (MN200_05170): 5-methyltetrahydrofolate--homocysteine methyltransferase [K00548; EC 2.1.1.13]
